Organism: Homo sapiens
Category: Metabolic

Description
A triglyceride (TG, triacylglycerol, TAG, or triacylglyceride) is an ester derived from glycerol and three fatty acids. Triglycerides are the main constituents of body fat in humans and other animals, as well as vegetable fat. They are also present in the blood to enable the bidirectional transference of adipose fat and blood glucose from the liver, and are a major component of human skin oils. (Wikipedia) De novo biosynthesis of triglycerides is also known as the phosphatidic acid pathway, and it is mainly associated with the liver and adipose tissue. All membrane-localized enzymes are coloured dark green in the image. First, dihydroxyacetone phosphate (or glycerone phosphate) from glycolysis is used by the cytosolic enzyme glycerol-3-phosphate dehydrogenase [NAD(+)] to synthesize sn-glycerol 3-phosphate. Second, the mitochondrial outer membrane enzyme glycerol-3-phosphate acyltransferase esterifies an acyl-group to the sn-1 position of sn-glycerol 3-phosphate to form 1-acyl-sn-glycerol 3-phosphate (lysophosphatidic acid or LPA). The next three steps are localized to the endoplasmic reticulum membrane. The enzyme 1-acyl-sn-glycerol-3-phosphate acyltransferase converts LPA into phosphatidic acid (1,2-diacyl-sn-glycerol 3-phosphate) by esterifying an acyl-group to the sn-2 position of the glycerol backbone. Next, magnesium-dependent phosphatidate phosphatase catalyzes the conversion of phosphatidic acid into diacylglycerol. Last, the enzyme diacylglycerol O-acyltransferase synthesizes triacylglycerol from diacylglycerol and a fatty acyl-CoA.

Proteins
Glycerol-3-phosphate acyltransferase 1, mitochondrial (GPAM, Q9HCL2); Glycerol-3-phosphate dehydrogenase [NAD(+)], cytoplasmic (GPD1, P21695); 1-acyl-sn-glycerol-3-phosphate acyltransferase alpha (AGPAT1, Q99943); Diacylglycerol O-acyltransferase 1 (DGAT1, O75907); Phosphatidate phosphatase LPIN1 (LPIN1, Q14693)

Metabolites
Coenzyme A; DG(22:0/i-15:0/0:0); Dihydroxyacetone phosphate; Docosanoyl-CoA; Glycerol 3-phosphate; Hydrogen Ion; Isopentadecanoyl-CoA; LPA(22:0/0:0); NAD; NADH; Nonadecanoyl-CoA; PA(22:0/i-15:0); Phosphate; TG(22:0/i-15:0/19:0); Water

Reactions
1. NADH + Dihydroxyacetone phosphate + Hydrogen Ion => NAD + Glycerol 3-phosphate; enzyme: Glycerol-3-phosphate dehydrogenase [NAD(+)], cytoplasmic (GPD1)
2. Docosanoyl-CoA + Glycerol 3-phosphate => Coenzyme A + LPA(22:0/0:0); enzyme: Glycerol-3-phosphate acyltransferase 1, mitochondrial (GPAM)
3. Isopentadecanoyl-CoA + LPA(22:0/0:0) => Coenzyme A + PA(22:0/i-15:0); enzyme: 1-acyl-sn-glycerol-3-phosphate acyltransferase alpha (AGPAT1)
4. PA(22:0/i-15:0) + Water => DG(22:0/i-15:0/0:0) + Phosphate; enzyme: Phosphatidate phosphatase LPIN1 (LPIN1)
5. Nonadecanoyl-CoA + DG(22:0/i-15:0/0:0) => Coenzyme A + TG(22:0/i-15:0/19:0); enzyme: Diacylglycerol O-acyltransferase 1 (DGAT1)

Linked pathways
Glycolysis via Dihydroxyacetone phosphate

References
PMID 18238778, PMID 21873652, PMID 16214399, PMID 8944226, PMID 24549054, PMID 7772607, PMID 14702039, PMID 17974005

Pathway: De Novo Triacylglycerol Biosynthesis TG(22:0/i-15:0/19:0) (SMP0036574, PW037476)